# Cardiolipin Biosynthesis CL(i-13:0/i-22:0/i-18:0/i-14:0) (SMP0060402, PW061352)

Organism: Homo sapiens
Category: Disease

## Summary
Cardiolipin (CL) is an important component of the inner mitochondrial membrane where it constitutes about 20% of the total lipid composition. It is essential for the optimal function of numerous enzymes that are involved in mitochondrial energy metabolism. (Wikipedia) Cardiolipin biosynthesis occurs mainly in the mitochondria, but there also exists an alternative synthesis route for CDP-diacylglycerol that takes place in the endoplasmic reticulum. This second route may supplement this pathway. All membrane-localized enzymes are coloured dark green in the image. First, dihydroxyacetone phosphate (or glycerone phosphate) from glycolysis is used by the cytosolic enzyme glycerol-3-phosphate dehydrogenase [NAD(+)] to synthesize sn-glycerol 3-phosphate. Second, the mitochondrial outer membrane enzyme glycerol-3-phosphate acyltransferase esterifies an acyl-group to the sn-1 position of sn-glycerol 3-phosphate to form 1-acyl-sn-glycerol 3-phosphate (lysophosphatidic acid or LPA). Third, the enzyme 1-acyl-sn-glycerol-3-phosphate acyltransferase converts LPA into phosphatidic acid (PA or 1,2-diacyl-sn-glycerol 3-phosphate) by esterifying an acyl-group to the sn-2 position of the glycerol backbone. PA is then transferred to the inner mitochondrial membrane to continue cardiolipin synthesis. Fourth, magnesium-dependent phosphatidate cytidylyltransferase catalyzes the conversion of PA into CDP-diacylglycerol. Fifth, CDP-diacylglycerol--glycerol-3-phosphate 3-phosphatidyltransferase synthesizes phosphatidylglycerophosphate (PGP). Sixth, phosphatidylglycerophosphatase and protein-tyrosine phosphatase dephosphorylates PGP to form phosphatidylglycerol (PG). Last, cardiolipin synthase catalyzes the synthesis of cardiolipin by transferring a phosphatidyl group from a second CDP-diacylglycerol to PG. It requires a divalent metal cation cofactor. Newly synthesized cardiolipins undergo remodeling, a process carried out by the enzyme tafazzin. A mutated tafazzin gene disrupts this post-synthetic remodeling and causes Barth syndrome (BTHS), an X-linked human disease (PMID: 16973164). BTHS patients seem to lack acyl specificity and consequently, many potential cardiolipin species can exist (PMID: 16226238).

## Steps
1. NADH + Dihydroxyacetone phosphate + Hydrogen Ion => NAD + Glycerol 3-phosphate; catalysed by Glycerol-3-phosphate dehydrogenase [NAD(+)], cytoplasmic (GPD1)
2. Isotridecanoyl-CoA + Glycerol 3-phosphate => Coenzyme A + LPA(i-13:0/0:0); catalysed by Glycerol-3-phosphate acyltransferase 1, mitochondrial (GPAM)
3. LPA(i-13:0/0:0) + Isodocosanoyl-CoA => Coenzyme A + PA(i-13:0/i-22:0); catalysed by 1-acyl-sn-glycerol-3-phosphate acyltransferase epsilon (AGPAT5)
4. Cytidine triphosphate + PA(i-13:0/i-22:0) => CDP-DG(i-13:0/i-22:0) + Pyrophosphate; catalysed by Phosphatidate cytidylyltransferase 2 (CDS2); EC 2.7.7.41
5. CDP-DG(i-13:0/i-22:0) + Glycerol 3-phosphate => Cytidine monophosphate + PGP(i-13:0/i-22:0); catalysed by CDP-diacylglycerol--glycerol-3-phosphate 3-phosphatidyltransferase, mitochondrial (PGS1); EC 2.7.8.5
6. Water + PGP(i-13:0/i-22:0) => PG(i-13:0/i-22:0) + Phosphate; catalysed by Phosphatidylglycerophosphatase and protein-tyrosine phosphatase 1 (PTPMT1)
7. PG(i-13:0/i-22:0) + CDP-DG(i-18:0/i-14:0) => Cytidine monophosphate + CL(i-13:0/i-22:0/i-18:0/i-14:0); catalysed by Cardiolipin synthase (CRLS1)

## Linked pathways
Glycolysis via Dihydroxyacetone phosphate

## Proteins
Phosphatidate cytidylyltransferase 2 (CDS2, O95674); Cardiolipin synthase (CRLS1, Q9UJA2); CDP-diacylglycerol--glycerol-3-phosphate 3-phosphatidyltransferase, mitochondrial (PGS1, Q32NB8); Glycerol-3-phosphate acyltransferase 1, mitochondrial (GPAM, Q9HCL2); Glycerol-3-phosphate dehydrogenase [NAD(+)], cytoplasmic (GPD1, P21695); Phosphatidylglycerophosphatase and protein-tyrosine phosphatase 1 (PTPMT1, Q8WUK0); 1-acyl-sn-glycerol-3-phosphate acyltransferase epsilon (AGPAT5, Q9NUQ2)

## Metabolites
CDP-DG(i-13:0/i-22:0); CDP-DG(i-18:0/i-14:0); CL(i-13:0/i-22:0/i-18:0/i-14:0); Coenzyme A; Cytidine monophosphate; Cytidine triphosphate; Dihydroxyacetone phosphate; Glycerol 3-phosphate; Hydrogen Ion; Isodocosanoyl-CoA; Isotridecanoyl-CoA; LPA(i-13:0/0:0); NAD; NADH; PA(i-13:0/i-22:0); PG(i-13:0/i-22:0); PGP(i-13:0/i-22:0); Phosphate; Pyrophosphate; Water

## References
PMID 16678169, PMID 21173190, PMID 22409430, PMID 18238778, PMID 16460752, PMID 24549054, PMID 7772607, PMID 14702039, PMID 17974005